Path2Models BMID000000142815: Valine, leucine and isoleucine biosynthesis
Organism: Helicobacter pylori Rif1
11 reactions and 2 genes.
The model assigns no subsystems; reactions are grouped by the KEGG pathway of their KEGG reaction, so a group may be only a fragment of its pathway. Arrows are two-way because the pipeline did not curate directions.

- (S)-2-hydroxy-2-ethyl-3-oxobutanoate <=> (R)-3-hydroxy-3-methyl-2-oxopentanoate in the intracellular. (S)-2-Aceto-2-hydroxybutanoate:NADP+ oxidoreductase (isomerizing) (EC 1.1.1.86, 5.4.99.3), encoded by C695_01670.
- H(+) + (R)-3-hydroxy-3-methyl-2-oxopentanoate + NADPH <=> (2R,3R)-2,3-dihydroxy-3-methylpentanoate + NADP(+) in the intracellular. (R)-2,3-Dihydroxy-3-methylpentanoate:NADP+ oxidoreductase (isomerizing) (EC 1.1.1.86), encoded by C695_01670.
- H(+) + 3-hydroxy-3-methyl-2-oxobutanoate + NADPH <=> NADP(+) + 2,3-dihydroxy-3-methylbutanoate in the intracellular. (R)-2,3-Dihydroxy-3-methylbutanoate:NADP+ oxidoreductase (isomerizing) (EC 1.1.1.86), encoded by C695_01670.
- 3-hydroxy-3-methyl-2-oxobutanoate <=> 2-acetyllactate in the intracellular. 2-Acetolactate methylmutase (EC 1.1.1.86, 5.4.99.3), encoded by C695_01670.
- 3-methyl-2-oxobutanoate + L-alanine zwitterion <=> L-valine zwitterion + pyruvate in the intracellular. L-Valine:pyruvate aminotransferase (EC 2.6.1.66), encoded by C695_07620.
- 3-methyl-2-oxobutanoate + L-glutamate <=> L-valine zwitterion + 2-oxoglutarate in the intracellular. L-Valine:2-oxoglutarate aminotransferase (EC 2.6.1.42, 2.6.1.6), encoded by C695_07620.
- 2-oxoglutarate + L-isoleucine zwitterion <=> (S)-3-methyl-2-oxovalerate + L-glutamate in the intracellular. L-Isoleucine:2-oxoglutarate aminotransferase (EC 2.6.1.42, 2.6.1.67), encoded by C695_07620.
- H2O + L-isoleucine zwitterion + NAD(+) <=> H(+) + NADH(2-) + NH4(+) + (S)-3-methyl-2-oxovalerate in the intracellular. L-Isoleucine:NAD+ oxidoreductase(deaminating) (EC 1.4.1.9), encoded by C695_07620.
- H(+) + NADH(2-) + NH4(+) + 4-methyl-2-oxopentanoate <=> L-leucine zwitterion + H2O + NAD(+) in the intracellular. L-leucine:NAD+ oxidoreductase (deaminating) (EC 1.4.1.9), encoded by C695_07620.
- 4-methyl-2-oxopentanoate + L-glutamate <=> L-leucine zwitterion + 2-oxoglutarate in the intracellular. L-Leucine:2-oxoglutarate aminotransferase (EC 2.6.1.42, 2.6.1.6, 2.6.1.67), encoded by C695_07620.
- H(+) + NADH(2-) + NH4(+) + 3-methyl-2-oxobutanoate <=> L-valine zwitterion + H2O + NAD(+) in the intracellular. L-Valine:NAD+ oxidoreductase(deaminating) (EC 1.4.1.23, 1.4.1.9), encoded by C695_07620.